One subsystem of NT5004 (franciscozorrilla/melanie_screen_GEMs), a genome-scale metabolic model of an organism or community that the file does not name: 23 reactions and 18 genes.
The model file names no subsystems; reactions are grouped by the subsystem or pathway that their identifiers have in BiGG, VMH, KEGG or MetaCyc, so a group may be only a fragment of its pathway.

1. Acetylornithine deacetylase, EC 3.5.1.16
   N2-Acetyl-L-ornithine + H2O -> Acetate + Ornithine  (cytosol)
   Genes: NZ_CP040530_1_1435

2. Ornithine carbamoyltransferase, EC 2.1.3.3
   Carbamoyl phosphate + Ornithine <-> L-Citrulline + H+ + Phosphate  (cytosol)

3. Argininosuccinate synthase, EC 6.3.4.5
   L-Aspartate + ATP + L-Citrulline -> AMP + N(omega)-(L-Arginino)succinate + H+ + Diphosphate  (cytosol)
   Genes: NZ_CP040530_1_1654

4. Argininosuccinate lyase, EC 4.3.2.1
   N(omega)-(L-Arginino)succinate <-> L-Arginine + Fumarate  (cytosol)
   Genes: NZ_CP040530_1_1620

5. Arginine decarboxylase, EC 4.1.1.19
   L-Arginine + H+ -> Agmatine + CO2  (cytosol)
   Genes: NZ_CP040530_1_1278

6. Acetylornithine transaminase, EC 2.6.1.11
   N2-Acetyl-L-ornithine + 2-Oxoglutarate <-> N-Acetyl-L-glutamate 5-semialdehyde + L-Glutamate  (cytosol)
   Genes: NZ_CP040530_1_1652

7. N-acetyl-g-glutamyl-phosphate reductase, EC 1.2.1.38
   N-Acetyl-L-glutamate 5-semialdehyde + Nicotinamide adenine dinucleotide phosphate + Phosphate <-> N-Acetyl-L-glutamyl 5-phosphate + H+ + Nicotinamide adenine dinucleotide phosphate - reduced  (cytosol)
   Genes: NZ_CP040530_1_1653

8. N-acetylornithine deacetylase
   N-Acetyl-L-glutamate 5-semialdehyde + H2O -> Acetate + L-Glutamate 5-semialdehyde  (cytosol)
   Genes: NZ_CP040530_1_1435

9. N-acetylglutamate synthase, EC 2.3.1.1
   Acetyl-CoA + L-Glutamate -> N-Acetyl-L-glutamate + Coenzyme A + H+  (cytosol)

10. Acetylglutamate kinase, EC 2.7.2.8
   N-Acetyl-L-glutamate + ATP -> N-Acetyl-L-glutamyl 5-phosphate + ADP  (cytosol)
   Genes: NZ_CP040530_1_1279

11. Glutamate 5-kinase, EC 2.7.2.11
   ATP + L-Glutamate -> ADP + L-Glutamate 5-phosphate  (cytosol)
   Genes: NZ_CP040530_1_1606

12. Glutamate-5-semialdehyde dehydrogenase, EC 1.2.1.41
   L-Glutamate 5-phosphate + H+ + Nicotinamide adenine dinucleotide phosphate - reduced -> L-Glutamate 5-semialdehyde + Nicotinamide adenine dinucleotide phosphate + Phosphate  (cytosol)
   Genes: NZ_CP040530_1_1605

13. Glutamate 5 semialdehyde dehydrogenase, EC 1.2.1.41
   L-Glutamate 5-phosphate + H+ + Nicotinamide adenine dinucleotide - reduced -> L-Glutamate 5-semialdehyde + Nicotinamide adenine dinucleotide + Phosphate  (cytosol)
   Genes: NZ_CP040530_1_1605

14. Adenosylmethionine decarboxylase, EC 4.1.1.50
   S-Adenosyl-L-methionine + H+ -> S-Adenosylmethioninamine + CO2  (cytosol)

15. Spermidine synthase, EC 2.5.1.16
   S-Adenosylmethioninamine + Putrescine -> 5-Methylthioadenosine + H+ + Spermidine  (cytosol)

16. Methylthioadenosine nucleosidase, EC 3.2.2.9
   5-Methylthioadenosine + H2O -> 5-Methylthio-D-ribose + Adenine  (cytosol)
   Genes: NZ_CP040530_1_2361

17. Aminopeptidase (pro-gly)
   H2O + L-Prolinylglycine -> Glycine + L-Proline  (cytosol)
   Genes: NZ_CP040530_1_1942 or NZ_CP040530_1_4352

18. Proline dehydrogenase, EC 1.5.99.8
   Flavin adenine dinucleotide oxidized + L-Proline -> 1-Pyrroline-5-carboxylate + Flavin adenine dinucleotide reduced + H+  (cytosol)
   Genes: NZ_CP040530_1_990

19. 1-pyrroline-5-carboxylate dehydrogenase, EC 1.5.1.12
   1-Pyrroline-5-carboxylate + 2 H2O + Nicotinamide adenine dinucleotide -> L-Glutamate + H+ + Nicotinamide adenine dinucleotide - reduced  (cytosol)
   Genes: NZ_CP040530_1_990

20. Pyrroline-5-carboxylate reductase, EC 1.5.1.2
   1-Pyrroline-5-carboxylate + 2 H+ + Nicotinamide adenine dinucleotide phosphate - reduced -> Nicotinamide adenine dinucleotide phosphate + L-Proline  (cytosol)
   Genes: NZ_CP040530_1_1650 or NZ_CP040530_1_4641

21. Pyrroline-5-carboxylate reductase(nadh), EC 1.5.99.8
   1-Pyrroline-5-carboxylate + 2 H+ + Nicotinamide adenine dinucleotide - reduced -> Nicotinamide adenine dinucleotide + L-Proline  (cytosol)
   Genes: NZ_CP040530_1_1650 or NZ_CP040530_1_4641

22. Arginine decarboxylase, EC 4.1.1.19
   L-Arginine + H+ -> Agmatine + CO2  (periplasm)
   Genes: NZ_CP040530_1_1278

23. Carbamoyl-phosphate synthase (glutamine-hydrolysing), EC 6.3.5.5
   2 ATP + L-Glutamine + H2O + Bicarbonate -> 2 ADP + Carbamoyl phosphate + L-Glutamate + 2 H+ + Phosphate  (cytosol)
   Genes: NZ_CP040530_1_1259 or NZ_CP040530_1_3264 or (NZ_CP040530_1_3263 and NZ_CP040530_1_3264)

Subsystem: Arginine and proline metabolism